Amino Acid Metabolism in an organism or community that the file does not name
Subsystem of SRR9220281.asm1 (Gibbons-Lab/2021_microbiome_course_data), a genome-scale metabolic model of an organism or community that the file does not name. It holds 35 reactions and 25 genes.
The model file names no subsystems; reactions are grouped by the subsystem or pathway that their identifiers have in BiGG, VMH, KEGG or MetaCyc, so a group may be only a fragment of its pathway.

1. 2-Acetolactate methylmutase
   (S)-2-Acetolactate -> 2-Oxo-3-hydroxyisovalerate  (cytosol)
   Genes: k141_15_118

2. (R)-2,3-Dihydroxy-3-methylbutanoate:NADP+ oxidoreductase
   (R)-2,3-Dihydroxy-3-methylbutanoate + NADP+ <-> 2-Oxo-3-hydroxyisovalerate + H+ + NADPH  (cytosol)
   Genes: k141_15_118

3. 2 methylbutanal dehydrogenase acid forming
   2 methylbutyraldehyde + H2O + NAD+ <-> 2 methyl butanoic acid + 2 H+ + NADH  (cytosol)

4. Acetolactate synthase, EC 2.2.1.6
   (S)-2-Acetolactate + Thiamine diphosphate <-> Hydroxy ethyl Thiamin diphosphate + Pyruvate  (cytosol)
   Genes: k141_16_73

5. O3-Acetyl-L-serine acetate-lyase (adding hydrogen sulfide)
   O-Acetyl-L-serine + Reduced thioredoxin + Thiosulfate -> Acetate + L-Cysteine + Sulfite + Oxidized thioredoxin + H+  (cytosol)
   Genes: k141_75_18

6. Aspartate transaminase
   2-Oxoglutarate + L-Cysteine -> L-Glutamate + Mercaptopyruvate  (cytosol)
   Genes: k141_65_178

7. Ornithine transacetylase, EC 2.3.1.35
   N2-Acetyl-L-ornithine + L-Glutamate <-> N-Acetyl-L-glutamate + Ornithine  (cytosol)
   Genes: k141_26_112

8. Acetylglutamate kinase
   N-Acetyl-L-glutamate + ATP -> N-Acetyl-L-glutamyl 5-phosphate + ADP  (cytosol)
   Genes: k141_26_111

9. Ornithine carbamoyltransferase
   Carbamoyl phosphate + Ornithine <-> L-Citrulline + H+ + Phosphate  (cytosol)
   Genes: k141_34_5

10. Argininosuccinate synthase, reversible
   L-Aspartate + ATP + L-Citrulline -> AMP + N(omega)-(L-Arginino)succinate + Diphosphate + H+  (cytosol)
   Genes: k141_55_27

11. L-alanine dehydrogenase, EC 1.4.1.1
   L-Alanine + H2O + NAD+ -> H+ + NADH + Ammonium + Pyruvate  (cytosol)
   Genes: k141_12_137

12. 3',5'-bisphosphate nucleotidase
   H2O + Adenosine 3',5'-bisphosphate -> AMP + Phosphate  (cytosol)

13. Carbamoyl-phosphate synthase (glutamine-hydrolysing)
   2 ATP + L-Glutamine + H2O + Bicarbonate -> 2 ADP + Carbamoyl phosphate + L-Glutamate + 2 H+ + Phosphate  (cytosol)
   Genes: k141_74_98 and k141_74_99

14. Cystathionine gamma-lyase
   O-Acetyl-L-serine + L-Homocysteine -> Acetate + L-Cystathionine + H+  (cytosol)
   Genes: k141_75_14

15. 3-deoxy-D-arabino-heptulosonate 7-phosphate synthetase
   D-Erythrose 4-phosphate + H2O + Phosphoenolpyruvate -> 2-Dehydro-3-deoxy-D-arabino-heptonate 7-phosphate + Phosphate  (cytosol)
   Genes: k141_65_163

16. 3-isopropylmalate dehydrogenase
   3-Carboxy-2-hydroxy-4-methylpentanoate + NAD+ -> (2S)-2-isopropyl-3-oxosuccinate + H+ + NADH  (cytosol)
   Genes: k141_74_62

17. (2S)-2-isopropyl-3-oxosuccinate decarboxylation (spontaneous)
   (2S)-2-isopropyl-3-oxosuccinate + H+ -> 4-Methyl-2-oxopentanoate + CO2  (cytosol)

18. L-Aspartate 2-oxoglutarate aminotransferase
   L-Arogenate + Oxaloacetate <-> L-Aspartate + Prephenate + H+  (cytosol)
   Genes: k141_17_46

19. LL-diaminopimelate aminotransferase, EC 2.6.1.83
   LL-2,6-Diaminoheptanedioate + 2-Oxoglutarate -> L-Glutamate + H2O + H+ + 2,3,4,5-Tetrahydrodipicolinate  (cytosol)
   Genes: k141_1_97

20. L-Histidinol NAD oxidoreductase
   L-Histidinol + NAD+ -> H+ + L-Histidinal + NADH  (cytosol)
   Genes: k141_15_52

21. L-Histidinal NAD oxidoreductase
   H2O + L-Histidinal + NAD+ -> 2 H+ + L-Histidine + NADH  (cytosol)
   Genes: k141_15_52

22. Pyridoxal-5-phosphate synthase
   Glyceraldehyde 3-phosphate + L-Glutamine + Alpha-D-Ribose 5-phosphate -> L-Glutamate + 3 H2O + H+ + Phosphate + Pyridoxal 5'-phosphate  (cytosol)
   Genes: k141_75_28 and k141_75_29

23. Pyridoxal-5-phosphate synthase
   Glyceraldehyde 3-phosphate + L-Glutamine + D-Ribulose 5-phosphate -> L-Glutamate + 3 H2O + H+ + Phosphate + Pyridoxal 5'-phosphate  (cytosol)
   Genes: k141_75_28 and k141_75_29

24. Phosphoribosyl-ATP pyrophosphatase
   H2O + 1-(5-Phosphoribosyl)-ATP -> Diphosphate + 1-(5-Phosphoribosyl)-AMP + H+  (cytosol)
   Genes: k141_15_50

25. 2 oxobutanoyl coa phosphotransacetylation
   2-Methylbutanoyl-CoA + Phosphate -> 2 methylbutanoyl p + CoA  (cytosol)
   Genes: k141_74_7

26. 2 methylbutanoyl p acyl kinase
   2 methylbutanoyl p + ADP -> 2 methyl butanoic acid + ATP  (cytosol)
   Genes: k141_74_6

27. Isovaleryl coa phosphotransacetylation
   Isovaleryl-CoA + Phosphate -> CoA + Isovaleryl phosphate  (cytosol)
   Genes: k141_74_7

28. Isovaleryl p acyl kinase
   ADP + Isovaleryl phosphate -> 3 methylbutanoic acid + ATP  (cytosol)
   Genes: k141_74_6

29. Isobutyryl phosphotransacetylase
   Isobutyryl-CoA + Phosphate -> CoA + Isobutyryl phosphate  (cytosol)
   Genes: k141_74_7

30. Isobutyryl p acyl kinase
   ADP + Isobutyryl phosphate -> 2 methylpropanoic acid + ATP  (cytosol)
   Genes: k141_74_6

31. 2 methylpropanoic acid transport H symport
   2 methylpropanoic acid [cytosol] + H+ [cytosol] <-> 2 methylpropanoic acid [extracellular space] + H+ [extracellular space]

32. Shikimate kinase
   ATP + Shikimate -> ADP + Shikimate 5-phosphate + H+  (cytosol)
   Genes: k141_16_63

33. 3-phosphoshikimate 1-carboxyvinyltransferase
   Phosphoenolpyruvate + Shikimate 5-phosphate <-> 5-O-(1-Carboxyvinyl)-3-phosphoshikimate + Phosphate  (cytosol)
   Genes: k141_17_57

34. Chorismate synthase
   5-O-(1-Carboxyvinyl)-3-phosphoshikimate -> Chorismate + Phosphate  (cytosol)
   Genes: k141_74_68

35. Phosphoserine:homoserine phosphotransferase
   L-Homoserine + O-Phospho-L-serine -> O-Phospho-L-homoserine + L-Serine  (cytosol)